One subsystem of AGORA2 Escherichia coli O104 H4 str 11 4404, a genome-scale metabolic model of Escherichia coli O104 H4 str 11 4404, version 2.01: 26 reactions and 38 genes.

1. aconitase (half-reaction A, Citrate hydro-lyase), EC 4.2.1.3
   Citrate ⇌ cis-Aconitate + H2O  (cytosol)
   Genes: EUHG_RS08985 or (EUHG_RS02200 and EUHG_RS02200)

2. aconitase (half-reaction B, Isocitrate hydro-lyase), EC 4.2.1.3
   cis-Aconitate + H2O ⇌ Isocitrate  (cytosol)
   Genes: EUHG_RS08985 or (EUHG_RS02200 and EUHG_RS02200)

3. isocitrate dehydrogenase NAD irreversible
   Isocitrate + NAD+ → 2-Oxoglutarate + CO2 + NADH  (cytosol)

4. 2-oxoglutarate dehydrogenase, EC 1.2.4.2
   2-Oxoglutarate + H+ + Thiamine diphosphate → 3-Carboxy-1-hydroxypropyl-ThPP + CO2  (cytosol)
   Genes: 1068614.3.3419_13.peg or 1068614.3.4037_11.peg or 1068614.3.4038_12.peg

5. 3-Carboxy-1-hydroxypropyl-ThPP:lipoamide, EC 1.2.4.2
   3-Carboxy-1-hydroxypropyl-ThPP + lipoamide ⇌ S-Succinyldihydrolipoamide + Thiamine diphosphate  (cytosol)
   Genes: 1068614.3.3419_13.peg or 1068614.3.4037_11.peg or 1068614.3.4038_12.peg

6. Isocitrate Dehydrogenase (NADP), EC 1.1.1.42
   Isocitrate + NADP+ → 2-Oxoglutarate + CO2 + NADPH  (cytosol)
   Genes: 1068614.3.4685_7.peg

7. Isocitrate lyase, EC 4.1.3.1
   Isocitrate → glyoxylate + Succinate  (cytosol)
   Genes: 1068614.3.2843_41.peg

8. succinate dehydrogenase
   FAD + Succinate → FADH2 + Fumarate  (cytosol)

9. fumarate reductase, EC 1.3.99.1
   Fumarate + Menaquinol 8 → Menaquinone 8 + Succinate  (cytosol)
   Genes: 1068614.3.3026_26.peg or 1068614.3.3027_24.peg

10. Malate dehydrogenase (menaquinone 8 as acceptor), EC 1.1.5.4
   L-malate + Menaquinone 8 → Menaquinol 8 + Oxaloacetate  (cytosol)
   Genes: 1068614.3.823_40.peg

11. Malate Dehydrogenase, EC 1.1.1.299, 1.1.1.37
   L-malate + NAD+ ⇌ H+ + NADH + Oxaloacetate  (cytosol)
   Genes: 1068614.3.1968_38.peg or 1068614.3.4169_38.peg

12. ITP oxaloacetate carboxy lyase adding ITP phosphoenolpyruvate forming, irreversible
   ITP(3-) + Oxaloacetate → CO2 + IDP(3-) + Phosphoenolpyruvate  (cytosol)
   Genes: EUHG_RS13795 or WP_000050117.1

13. Oxaloacetate synthase, reversible, EC 2.3.3.1, 2.3.3.3, 4.1.3.7
   Citrate + CoA + H+ ⇌ Acetyl-CoA + H2O + Oxaloacetate  (cytosol)
   Genes: 1068614.3.4031.peg

14. phosphoenolpyruvate carboxykinase, EC 4.1.1.49
   ATP + Oxaloacetate → ADP + CO2 + Phosphoenolpyruvate  (cytosol)
   Genes: EUHG_RS15130

15. succinate dehydrogenase (irreversible) (menaquinone8)
   Menaquinone 8 + Succinate → Fumarate + Menaquinol 8  (cytosol)
   Genes: 1068614.3.4033_29.peg or 1068614.3.4034_33.peg

16. fumarate reductase, EC 1.3.99.1
   2-Demethylmenaquinol 8 + Fumarate → 2-Demethylmenaquinone 8 + Succinate  (cytosol)
   Genes: 1068614.3.3026_26.peg or 1068614.3.3027_24.peg

17. succinate dehydrogenase (irreversible), EC 1.3.5.2
   Ubiquinone-8 + Succinate → Fumarate + Ubiquinol-8  (cytosol)
   Genes: 1068614.3.4033_29.peg or 1068614.3.4034_33.peg

18. fumarate reductase, EC 1.3.99.1
   Fumarate + Ubiquinol-8 → Ubiquinone-8 + Succinate  (cytosol)

19. succinyl-CoA synthetase (ADP-forming), EC 6.2.1.5
   ATP + CoA + Succinate ⇌ ADP + phosphate + Succinyl-CoA  (cytosol)
   Genes: 1068614.3.4039_21.peg or 1068614.3.4040_20.peg

20. succinyl-CoA:enzyme N6-(dihydrolipoyl)lysine S-succinyltransferase, irreversible
   dihydrolipoamide + Succinyl-CoA → S-Succinyldihydrolipoamide + CoA  (cytosol)
   Genes: 1068614.3.3419_13.peg or 1068614.3.4037_11.peg or 1068614.3.4038_12.peg

21. Fumarase, EC 4.2.1.2
   Fumarate + H2O ⇌ L-malate  (cytosol)
   Genes: 1068614.3.2960_34.peg or 1068614.3.3012_36.peg or 1068614.3.57_36.peg or 1068614.3.58_34.peg

22. (S)-Malate:FAD oxidoreductase, irreversible
   FAD + L-malate → FADH2 + Oxaloacetate  (cytosol)
   Genes: EUHG_RS21270 or WP_000758086.1

23. Malate dehydrogenase (ubiquinone 8 as acceptor), EC 1.1.5.4
   L-malate + Ubiquinone-8 → Oxaloacetate + Ubiquinol-8  (cytosol)
   Genes: 1068614.3.823_40.peg

24. malic enzyme (NAD), EC 1.1.1.38
   L-malate + NAD+ → CO2 + NADH + Pyruvate  (cytosol)
   Genes: EUHG_RS01365 or WP_000433475.1

25. Citrate Lyase, EC 4.1.3.6
   Citrate → Acetate + Oxaloacetate  (cytosol)
   Genes: EUHG_RS06565 or EUHG_RS06570 or EUHG_RS06560

26. succinate dehyrdogenase, EC 1.3.99.1
   FADH2 + Ubiquinone-8 ⇌ FAD + Ubiquinol-8  (cytosol)
   Genes: ((EUHG_RS10765 or EUHG_RS06095 or WP_000775540.1) and (EUHG_RS10770 or EUHG_RS06090)) or EUHG_RS06105 or EUHG_RS06100

Genes: 1068614.3.3419_13.peg, 1068614.3.4037_11.peg, 1068614.3.4038_12.peg, EUHG_RS08985, EUHG_RS02200, EUHG_RS06565, EUHG_RS06570, EUHG_RS06560, 1068614.3.3026_26.peg, 1068614.3.3027_24.peg, 1068614.3.2960_34.peg, 1068614.3.3012_36.peg, 1068614.3.57_36.peg, 1068614.3.58_34.peg, 1068614.3.4685_7.peg, 1068614.3.2843_41.peg, EUHG_RS21270, WP_000758086.1, 1068614.3.1968_38.peg, 1068614.3.4169_38.peg, 1068614.3.823_40.peg, EUHG_RS01365, WP_000433475.1, EUHG_RS13795, WP_000050117.1, 1068614.3.4031.peg, EUHG_RS15130, EUHG_RS10765, EUHG_RS06095, WP_000775540.1, EUHG_RS10770, EUHG_RS06090, EUHG_RS06105, EUHG_RS06100, 1068614.3.4033_29.peg, 1068614.3.4034_33.peg, 1068614.3.4039_21.peg, 1068614.3.4040_20.peg

Subsystem: Citric acid cycle